One subsystem of Path2Models BMID000000142667, a genome-scale metabolic model of Belliella baltica (strain DSM 15883 / CIP 108006 / LMG 21964 / BA134): 13 reactions and 20 genes.
The model assigns no subsystems; reactions are grouped by the KEGG pathway of their KEGG reaction, so a group may be only a fragment of its pathway. Arrows are two-way because the pipeline did not curate directions.

reaction | equation | compartment | EC | gene rule | PMID
Butanoyl-CoA:oxygen 2-oxidoreductase | H(+) + crotonoyl-CoA(4-) + FADH2 <-> H(+) + butanoyl-CoA + FAD | intracellular | 1.3.3.6, 1.3.8.1, 1.3.8.7, 1.3.99.-, 1.3.99.2, 1.3.99.3 | Belba_3185 | -
Butanoyl-CoA:(acceptor) 2,3-oxidoreductase | H(+) + NADH(2-) + crotonoyl-CoA(4-) <-> butanoyl-CoA + NAD(+) | intracellular | 1.3.1.44, 1.3.8.1, 1.3.99.2 | Belba_3185 | -
(S)-3-Hydroxybutanoyl-CoA:NAD+ oxidoreductase | H(+) + NADH(2-) + acetoacetyl-CoA(4-) <-> (S)-3-hydroxybutanoyl-CoA(4-) + NAD(+) | intracellular | 1.1.1.157, 1.1.1.211, 1.1.1.35 | Belba_1013 or Belba_2930 or Belba_3013 | -
(S)-3-Hydroxybutanoyl-CoA:NADP+ oxidoreductase | H(+) + acetoacetyl-CoA(4-) + NADPH <-> (S)-3-hydroxybutanoyl-CoA(4-) + NADP(+) | intracellular | 1.1.1.157, 1.1.1.35 | Belba_2930 or Belba_3013 or Belba_1013 | -
(S)-3-Hydroxybutanoyl-CoA hydro-lyase | H2O + crotonoyl-CoA(4-) <-> (S)-3-hydroxybutanoyl-CoA(4-) | intracellular | 4.2.1.-, 4.2.1.116, 4.2.1.17, 4.2.1.55 | Belba_0103 | -
succinyl-CoA:acetoacetate CoA-transferase | acetoacetate + succinyl-CoA(5-) <-> acetoacetyl-CoA(4-) + succinate(2-) | intracellular | 2.8.3.5 | Belba_3566 or Belba_3567 | -
Acetyl-CoA:acetyl-CoA C-acetyltransferase | CoA + acetoacetyl-CoA(4-) <-> 2 acetyl-CoA(4-) | intracellular | 2.3.1.16, 2.3.1.9 | Belba_3205 | -
(S)-3-hydroxy-3-methylglutaryl-CoA acetoacetate-lyase (acetyl-CoA-forming) | acetoacetate + acetyl-CoA(4-) <-> (3S)-3-hydroxy-3-methylglutaryl-CoA(5-) | intracellular | 4.1.3.4 | Belba_3537 | -
Acetyl-CoA:formate C-acetyltransferase | CoA + pyruvate <-> acetyl-CoA(4-) + formate | intracellular | 1.97.1.4, 2.3.1.54 | Belba_0058 or Belba_1154 or Belba_1343 or Belba_1843 or Belba_2265 | -
pyruvate:ferredoxin 2-oxidoreductase (CoA-acetylating) | H(+) + CO(2) + reduced ferredoxin + acetyl-CoA(4-) <-> CoA + oxidized ferredoxin + pyruvate | intracellular | 1.2.7.-, 1.2.7.1 | Belba_0058 or Belba_1154 or Belba_1343 or Belba_1843 or Belba_2265 | -
pyruvate:pyruvate acetaldehydetransferase (decarboxylating) | H(+) + 2 pyruvate <-> CO(2) + 2-acetyllactate | intracellular | 2.2.1.6, 4.1.3.18 | Belba_0423 or Belba_0424 or Belba_3520 | -
Succinate:ubiquinone oxidoreductase | succinate(2-) + Ubiquinone <-> Ubiquinol + fumarate(2-) | intracellular | 1.3.5.1 | Belba_1888 or Belba_1889 or Belba_1890 | -
(3R)-3-Hydroxybutanoyl-CoA hydro-lyase | H2O + crotonoyl-CoA(4-) <-> (R)-3-hydroxybutanoyl-CoA(4-) | intracellular | 1.1.1.36, 4.2.1.55 | Belba_0103 | -

Subsystem: Butanoate metabolism